Transport, periplasmatic in Escherichia coli MS 115 1 (part 4 of 6)
Subsystem of AGORA2 Escherichia coli MS 115 1, a genome-scale metabolic model of Escherichia coli MS 115 1, version 2.01. It holds 1144 reactions.

reaction | equation | compartment | EC | gene rule | PMID
glycine betaine diffusion extracellular to periplasm | glycine betaine [extracellular space] ⇌ glycine betaine [periplasm] | several | - | - | -
Glycine betaine transport via ABC system, periplasmatic | ATP [cytosol] + glycine betaine [periplasm] + H2O [cytosol] → ADP [cytosol] + glycine betaine [cytosol] + H+ [cytosol] + phosphate [cytosol] | several | - | - | -
Glycine betaine transport via proton symport, reversible, periplasmatic | glycine betaine [periplasm] + H+ [periplasm] ⇌ glycine betaine [cytosol] + H+ [cytosol] | several | - | - | -
Glycerol 3-phosphate diffusion extracellular to periplasm | Glycerol 3-phosphate [extracellular space] ⇌ Glycerol 3-phosphate [periplasm] | several | - | - | -
sn-Glycerol 3-phosphate transport via ABC system, periplasmatic | ATP [cytosol] + Glycerol 3-phosphate [periplasm] + H2O [cytosol] → ADP [cytosol] + Glycerol 3-phosphate [cytosol] + H+ [cytosol] + phosphate [cytosol] | several | 3.6.3.20 | - | -
glycerol-3-phosphate transport in via proton symport irreversible, periplasmatic | Glycerol 3-phosphate [periplasm] + H+ [periplasm] → Glycerol 3-phosphate [cytosol] + H+ [cytosol] | several | - | - | -
Gly-Cys diffusion extracellular to periplasm | Gly-Cys [extracellular space] ⇌ Gly-Cys [periplasm] | several | - | - | -
Gly-Cys ABC transporter, periplasmatic | ATP [cytosol] + Gly-Cys [periplasm] + H2O [cytosol] → ADP [cytosol] + Gly-Cys [cytosol] + H+ [cytosol] + phosphate [cytosol] | several | - | - | -
Glycerol diffusion extracellular to periplasm | Glycerol [extracellular space] ⇌ Glycerol [periplasm] | several | - | - | -
Glycerol Transport via Channel, periplasmatic | Glycerol [cytosol] ⇌ Glycerol [periplasm] | several | - | - | -
Glycyl-L-glutamine diffusion extracellular to periplasm | Glycyl-L-glutamine [extracellular space] ⇌ Glycyl-L-glutamine [periplasm] | several | - | - | -
Glycyl-L-glutamine transport via ABC system, periplasmatic | ATP [cytosol] + Glycyl-L-glutamine [periplasm] + H2O [cytosol] → ADP [cytosol] + Glycyl-L-glutamine [cytosol] + H+ [cytosol] + phosphate [cytosol] | several | - | - | -
Glycyl-L-glutamate diffusion extracellular to periplasm | Glycyl-L-glutamate [extracellular space] ⇌ Glycyl-L-glutamate [periplasm] | several | - | - | -
Glycyl-L-glutamate transport via ABC system, periplasmatic | ATP [cytosol] + Glycyl-L-glutamate [periplasm] + H2O [cytosol] → ADP [cytosol] + Glycyl-L-glutamate [cytosol] + H+ [cytosol] + phosphate [cytosol] | several | - | - | -
Glycylleucine diffusion extracellular to periplasm | Glycylleucine [extracellular space] ⇌ Glycylleucine [periplasm] | several | - | - | -
Transport of Glycylleucine by the Apical Pept1 Amino Acid Transporters, periplasmatic | Glycylleucine [periplasm] + H+ [periplasm] → Glycylleucine [cytosol] + H+ [cytosol] | several | - | - | -
Glycyl-L-methionine diffusion extracellular to periplasm | Glycyl-L-methionine [extracellular space] ⇌ Glycyl-L-methionine [periplasm] | several | - | - | -
Glycyl-L-methionine transport via ABC system, periplasmatic | ATP [cytosol] + Glycyl-L-methionine [periplasm] + H2O [cytosol] → ADP [cytosol] + Glycyl-L-methionine [cytosol] + H+ [cytosol] + phosphate [cytosol] | several | - | - | -
Glycylphenylalanine diffusion extracellular to periplasm | Glycylphenylalanine [extracellular space] ⇌ Glycylphenylalanine [periplasm] | several | - | - | -
Glycyl-L-phenylalanine transport via ABC system, periplasmatic | ATP [cytosol] + Glycylphenylalanine [periplasm] + H2O [cytosol] → ADP [cytosol] + Glycylphenylalanine [cytosol] + H+ [cytosol] + phosphate [cytosol] | several | - | - | -
Glycylproline diffusion extracellular to periplasm | Glycylproline [extracellular space] ⇌ Glycylproline [periplasm] | several | - | - | -
Glycyl-L-proline transport via ABC system, periplasmatic | ATP [cytosol] + Glycylproline [periplasm] + H2O [cytosol] → ADP [cytosol] + Glycylproline [cytosol] + H+ [cytosol] + phosphate [cytosol] | several | - | - | -
Glycyl-L-tyrosine diffusion extracellular to periplasm | Glycyl-L-tyrosine [extracellular space] ⇌ Glycyl-L-tyrosine [periplasm] | several | - | - | -
Glycyl-L-tyrosine transport via ABC system, periplasmatic | ATP [cytosol] + Glycyl-L-tyrosine [periplasm] + H2O [cytosol] → ADP [cytosol] + Glycyl-L-tyrosine [cytosol] + H+ [cytosol] + phosphate [cytosol] | several | - | - | -
Glycine diffusion extracellular to periplasm | Glycine [extracellular space] ⇌ Glycine [periplasm] | several | - | - | -
Glycine Reversible Transport via Proton Symport, periplasmatic | Glycine [periplasm] + H+ [periplasm] ⇌ Glycine [cytosol] + H+ [cytosol] | several | - | - | -
Gemfibrozil 1-O-Beta-Glucuronide diffusion extracellular to periplasm | Gemfibrozil 1-O-Beta-Glucuronide [extracellular space] ⇌ Gemfibrozil 1-O-Beta-Glucuronide [periplasm] | several | - | - | -
Glucuronate transport in via proton symport Gemfibrozil 1-O-Beta-Glucuronide, periplasmatic | Gemfibrozil 1-O-Beta-Glucuronide [periplasm] + H+ [periplasm] → Gemfibrozil 1-O-Beta-Glucuronide [cytosol] + H+ [cytosol] | several | - | - | -
M3 Glucuronide diffusion extracellular to periplasm | M3 Glucuronide [extracellular space] ⇌ M3 Glucuronide [periplasm] | several | - | - | -
Glucuronate transport in via proton symport M3 Glucuronide, periplasmatic | M3 Glucuronide [periplasm] + H+ [periplasm] → M3 Glucuronide [cytosol] + H+ [cytosol] | several | - | - | -
beta-glucuronidase reaction product export Gemfibrozil M3 (Benzoic Acid Metabolite), periplasmatic | Gemfibrozil M3 (Benzoic Acid Metabolite) [cytosol] → Gemfibrozil M3 (Benzoic Acid Metabolite) [periplasm] | several | - | - | -
Gemfibrozil M3 (Benzoic Acid Metabolite) diffusion extracellular to periplasm | Gemfibrozil M3 (Benzoic Acid Metabolite) [extracellular space] ⇌ Gemfibrozil M3 (Benzoic Acid Metabolite) [periplasm] | several | - | - | -
M2 Glucuronide diffusion extracellular to periplasm | M2 Glucuronide [extracellular space] ⇌ M2 Glucuronide [periplasm] | several | - | - | -
Glucuronate transport in via proton symport M2 Glucuronide, periplasmatic | M2 Glucuronide [periplasm] + H+ [periplasm] → M2 Glucuronide [cytosol] + H+ [cytosol] | several | - | - | -
beta-glucuronidase reaction product export Gemfibrozil M2 (Benzyl Alcohol Metabolite), periplasmatic | Gemfibrozil M2 (Benzyl Alcohol Metabolite) [cytosol] → Gemfibrozil M2 (Benzyl Alcohol Metabolite) [periplasm] | several | - | - | -
Gemfibrozil M2 (Benzyl Alcohol Metabolite) diffusion extracellular to periplasm | Gemfibrozil M2 (Benzyl Alcohol Metabolite) [extracellular space] ⇌ Gemfibrozil M2 (Benzyl Alcohol Metabolite) [periplasm] | several | - | - | -
M1 Glucuronide diffusion extracellular to periplasm | M1 Glucuronide [extracellular space] ⇌ M1 Glucuronide [periplasm] | several | - | - | -
Glucuronate transport in via proton symport M1 Glucuronide, periplasmatic | M1 Glucuronide [periplasm] + H+ [periplasm] → M1 Glucuronide [cytosol] + H+ [cytosol] | several | - | - | -
beta-glucuronidase reaction product export Gemfibrozil M1 (4-Ring Hydroxylated Metabolite), periplasmatic | Gemfibrozil M1 (4-Ring Hydroxylated Metabolite) [cytosol] → Gemfibrozil M1 (4-Ring Hydroxylated Metabolite) [periplasm] | several | - | - | -
Gemfibrozil M1 (4-Ring Hydroxylated Metabolite) diffusion extracellular to periplasm | Gemfibrozil M1 (4-Ring Hydroxylated Metabolite) [extracellular space] ⇌ Gemfibrozil M1 (4-Ring Hydroxylated Metabolite) [periplasm] | several | - | - | -
beta-glucuronidase reaction product export Gemfibrozil, periplasmatic | Gemfibrozil [cytosol] → Gemfibrozil [periplasm] | several | - | - | -
Gemfibrozil diffusion extracellular to periplasm | Gemfibrozil [extracellular space] ⇌ Gemfibrozil [periplasm] | several | - | - | -
Guanosine diffusion extracellular to periplasm | Guanosine [extracellular space] ⇌ Guanosine [periplasm] | several | - | - | -
Guanosine Transport in via Proton Symport Reversible, periplasmatic | Guanosine [periplasm] + H+ [periplasm] ⇌ Guanosine [cytosol] + H+ [cytosol] | several | - | - | -
glucuronide-thiomethyl-acetaminophen conjugate diffusion extracellular to periplasm | glucuronide-thiomethyl-acetaminophen conjugate [extracellular space] ⇌ glucuronide-thiomethyl-acetaminophen conjugate [periplasm] | several | - | - | -
Glucuronate transport in via proton symport glucuronide-thiomethyl-acetaminophen conjugate, periplasmatic | glucuronide-thiomethyl-acetaminophen conjugate [periplasm] + H+ [periplasm] → glucuronide-thiomethyl-acetaminophen conjugate [cytosol] + H+ [cytosol] | several | - | - | -
Water diffusion extracellular to periplasm | H2O [extracellular space] ⇌ H2O [periplasm] | several | - | - | -
H2O Transport via Diffusion, periplasmatic | H2O [periplasm] ⇌ H2O [cytosol] | several | - | - | -
hydrogen transport, periplasmatic | Hydrogen [cytosol] ⇌ Hydrogen [periplasm] | several | - | - | -
Hydrogen diffusion extracellular to periplasm | Hydrogen [extracellular space] ⇌ Hydrogen [periplasm] | several | - | - | -
Hexadecanoate (n-C16:0) diffusion extracellular to periplasm | Hexadecanoate (n-C16:0) [extracellular space] ⇌ Hexadecanoate (n-C16:0) [periplasm] | several | - | - | -
Hexadecanoate transport via proton symport, periplasmatic | H+ [periplasm] + Hexadecanoate (n-C16:0) [periplasm] → H+ [cytosol] + Hexadecanoate (n-C16:0) [cytosol] | several | - | - | -
hexanesulfonate diffusion extracellular to periplasm | hexanesulfonate [extracellular space] ⇌ hexanesulfonate [periplasm] | several | - | - | -
hexanesulfonate transport via ABC system, periplasmatic | ATP [cytosol] + H2O [cytosol] + hexanesulfonate [periplasm] → ADP [cytosol] + H+ [cytosol] + hexanesulfonate [cytosol] + phosphate [cytosol] | several | - | - | -
Mercury (Hg+2) ABC transporter, periplasmatic | ATP [cytosol] + H2O [cytosol] + Hg2+ [cytosol] → ADP [cytosol] + H+ [cytosol] + Hg2+ [periplasm] + phosphate [cytosol] | several | - | - | -
Hg2+ diffusion extracellular to periplasm | Hg2+ [extracellular space] ⇌ Hg2+ [periplasm] | several | - | - | -
L-histidine diffusion extracellular to periplasm | L-histidine [extracellular space] ⇌ L-histidine [periplasm] | several | - | - | -
Transport of L-Histidine by Y+ Transporter, periplasmatic | L-histidine [cytosol] ⇌ L-histidine [periplasm] | several | - | - | -
L-histidine transport via ABC system, periplasmatic | ATP [cytosol] + H2O [cytosol] + L-histidine [periplasm] → ADP [cytosol] + H+ [cytosol] + L-histidine [cytosol] + phosphate [cytosol] | several | 3.6.3.21 | - | -
L histidine transport in via proton symport, periplasmatic | H+ [periplasm] + L-histidine [periplasm] → H+ [cytosol] + L-histidine [cytosol] | several | - | - | -
Hesperetin 3,7-Diglucuronide diffusion extracellular to periplasm | Hesperetin 3,7-Diglucuronide [extracellular space] ⇌ Hesperetin 3,7-Diglucuronide [periplasm] | several | - | - | -
Glucuronate transport in via proton symport Hesperetin 3 7-Diglucuronide, periplasmatic | H+ [periplasm] + Hesperetin 3,7-Diglucuronide [periplasm] → H+ [cytosol] + Hesperetin 3,7-Diglucuronide [cytosol] | several | - | - | -
Hesperetin 3-O-Glucuronide 7-Sulfate diffusion extracellular to periplasm | Hesperetin 3-O-Glucuronide 7-Sulfate [extracellular space] ⇌ Hesperetin 3-O-Glucuronide 7-Sulfate [periplasm] | several | - | - | -
Glucuronate transport in via proton symport Hesperetin 3-O-Glucuronide 7-Sulfate, periplasmatic | H+ [periplasm] + Hesperetin 3-O-Glucuronide 7-Sulfate [periplasm] → H+ [cytosol] + Hesperetin 3-O-Glucuronide 7-Sulfate [cytosol] | several | - | - | -
Hesperetin 3-O-Glucuronide (Aglycone Of Hesperidin) diffusion extracellular to periplasm | Hesperetin 3-O-Glucuronide (Aglycone Of Hesperidin) [extracellular space] ⇌ Hesperetin 3-O-Glucuronide (Aglycone Of Hesperidin) [periplasm] | several | - | - | -
Glucuronate transport in via proton symport Hesperetin 3-O-Glucuronide (Aglycone Of Hesperidin), periplasmatic | H+ [periplasm] + Hesperetin 3-O-Glucuronide (Aglycone Of Hesperidin) [periplasm] → H+ [cytosol] + Hesperetin 3-O-Glucuronide (Aglycone Of Hesperidin) [cytosol] | several | - | - | -
beta-glucuronidase reaction product export Hesperetin 3-O-Glucuronide (Aglycone Of Hesperidin), periplasmatic | Hesperetin 3-O-Glucuronide (Aglycone Of Hesperidin) [cytosol] → Hesperetin 3-O-Glucuronide (Aglycone Of Hesperidin) [periplasm] | several | - | - | -
beta-glucuronidase reaction product export Hesperetin 3-O-Sulfate, periplasmatic | Hesperetin 3-O-Sulfate [cytosol] → Hesperetin 3-O-Sulfate [periplasm] | several | - | - | -
Hesperetin 3-O-Sulfate diffusion extracellular to periplasm | Hesperetin 3-O-Sulfate [extracellular space] ⇌ Hesperetin 3-O-Sulfate [periplasm] | several | - | - | -
Hesperetin 7-O-Glucuronide 3-Sulfate diffusion extracellular to periplasm | Hesperetin 7-O-Glucuronide 3-Sulfate [extracellular space] ⇌ Hesperetin 7-O-Glucuronide 3-Sulfate [periplasm] | several | - | - | -
Glucuronate transport in via proton symport Hesperetin 7-O-Glucuronide 3-Sulfate, periplasmatic | H+ [periplasm] + Hesperetin 7-O-Glucuronide 3-Sulfate [periplasm] → H+ [cytosol] + Hesperetin 7-O-Glucuronide 3-Sulfate [cytosol] | several | - | - | -
Hesperetin 7-O-Glucuronide (Aglycone Of Hesperidin) diffusion extracellular to periplasm | Hesperetin 7-O-Glucuronide (Aglycone Of Hesperidin) [extracellular space] ⇌ Hesperetin 7-O-Glucuronide (Aglycone Of Hesperidin) [periplasm] | several | - | - | -
Glucuronate transport in via proton symport Hesperetin 7-O-Glucuronide (Aglycone Of Hesperidin), periplasmatic | H+ [periplasm] + Hesperetin 7-O-Glucuronide (Aglycone Of Hesperidin) [periplasm] → H+ [cytosol] + Hesperetin 7-O-Glucuronide (Aglycone Of Hesperidin) [cytosol] | several | - | - | -
beta-glucuronidase reaction product export Hesperetin 7-O-Glucuronide (Aglycone Of Hesperidin), periplasmatic | Hesperetin 7-O-Glucuronide (Aglycone Of Hesperidin) [cytosol] → Hesperetin 7-O-Glucuronide (Aglycone Of Hesperidin) [periplasm] | several | - | - | -
beta-glucuronidase reaction product export Hesperetin 7-O-Sulfate, periplasmatic | Hesperetin 7-O-Sulfate [cytosol] → Hesperetin 7-O-Sulfate [periplasm] | several | - | - | -
Hesperetin 7-O-Sulfate diffusion extracellular to periplasm | Hesperetin 7-O-Sulfate [extracellular space] ⇌ Hesperetin 7-O-Sulfate [periplasm] | several | - | - | -
beta-glucuronidase reaction product export Hesperetin, periplasmatic | Hesperetin [cytosol] → Hesperetin [periplasm] | several | - | - | -
Hesperetin diffusion extracellular to periplasm | Hesperetin [extracellular space] ⇌ Hesperetin [periplasm] | several | - | - | -
Hypoxanthine diffusion extracellular to periplasm | Hypoxanthine [extracellular space] ⇌ Hypoxanthine [periplasm] | several | - | - | -
Hypoxanthine transport irreversible, periplasmatic | Hypoxanthine [periplasm] → Hypoxanthine [cytosol] | several | - | - | -
proton diffusion extracellular to periplasm | H+ [extracellular space] ⇌ H+ [periplasm] | several | - | - | -
ibuprofen acyl glucuronide diffusion extracellular to periplasm | ibuprofen acyl glucuronide [extracellular space] ⇌ ibuprofen acyl glucuronide [periplasm] | several | - | - | -
Glucuronate transport in via proton symport ibuprofen acyl glucuronide, periplasmatic | H+ [periplasm] + ibuprofen acyl glucuronide [periplasm] → H+ [cytosol] + ibuprofen acyl glucuronide [cytosol] | several | - | - | -
beta-glucuronidase reaction product export ibuprofen-S, periplasmatic | ibuprofen-S [cytosol] → ibuprofen-S [periplasm] | several | - | - | -
ibuprofen-S diffusion extracellular to periplasm | ibuprofen-S [extracellular space] ⇌ ibuprofen-S [periplasm] | several | - | - | -
L-Idonate diffusion extracellular to periplasm | L-Idonate [extracellular space] ⇌ L-Idonate [periplasm] | several | - | - | -
L-idonate transport via proton symport, reversible, periplasmatic | H+ [periplasm] + L-Idonate [periplasm] ⇌ H+ [cytosol] + L-Idonate [cytosol] | several | 3.6.3 | - | -
L-isoleucine diffusion extracellular to periplasm | L-isoleucine [extracellular space] ⇌ L-isoleucine [periplasm] | several | - | - | -
L-isoleucine transport via ABC system, periplasmatic | ATP [cytosol] + H2O [cytosol] + L-isoleucine [periplasm] → ADP [cytosol] + H+ [cytosol] + L-isoleucine [cytosol] + phosphate [cytosol] | several | - | - | -
L-isoleucine reversible transport via proton symport, periplasmatic | H+ [periplasm] + L-isoleucine [periplasm] ⇌ H+ [cytosol] + L-isoleucine [cytosol] | several | - | - | -
Indomethacin Glucuronide diffusion extracellular to periplasm | Indomethacin Glucuronide [extracellular space] ⇌ Indomethacin Glucuronide [periplasm] | several | - | - | -
Glucuronate transport in via proton symport Indomethacin Glucuronide, periplasmatic | H+ [periplasm] + Indomethacin Glucuronide [periplasm] → H+ [cytosol] + Indomethacin Glucuronide [cytosol] | several | - | - | -
beta-glucuronidase reaction product export Indomethacin, periplasmatic | Indomethacin [cytosol] → Indomethacin [periplasm] | several | - | - | -
Indomethacin diffusion extracellular to periplasm | Indomethacin [extracellular space] ⇌ Indomethacin [periplasm] | several | - | - | -
indole-3-acetate diffusion extracellular to periplasm | indole-3-acetate [extracellular space] ⇌ indole-3-acetate [periplasm] | several | - | - | -
Indole-3-acetate transport in via proton symport reversible, periplasmatic | H+ [periplasm] + indole-3-acetate [periplasm] ⇌ H+ [cytosol] + indole-3-acetate [cytosol] | several | - | - | -
Indole diffusion extracellular to periplasm | Indole [extracellular space] ⇌ Indole [periplasm] | several | - | - | -
Indole transport via proton symport, reversible, periplasmatic | H+ [periplasm] + Indole [periplasm] ⇌ H+ [cytosol] + Indole [cytosol] | several | - | - | -
Inosine diffusion extracellular to periplasm | Inosine [extracellular space] ⇌ Inosine [periplasm] | several | - | - | -
Inosine Transport in via Proton Symport, Reversible, periplasmatic | H+ [periplasm] + Inosine [periplasm] ⇌ H+ [cytosol] + Inosine [cytosol] | several | - | - | -
Indanyl Glucuronide M1 diffusion extracellular to periplasm | Indanyl Glucuronide M1 [extracellular space] ⇌ Indanyl Glucuronide M1 [periplasm] | several | - | - | -
Glucuronate transport in via proton symport Indanyl Glucuronide M1, periplasmatic | H+ [periplasm] + Indanyl Glucuronide M1 [periplasm] → H+ [cytosol] + Indanyl Glucuronide M1 [cytosol] | several | - | - | -
beta-glucuronidase reaction product export Indinavir, periplasmatic | Indinavir [cytosol] → Indinavir [periplasm] | several | - | - | -
Indinavir diffusion extracellular to periplasm | Indinavir [extracellular space] ⇌ Indinavir [periplasm] | several | - | - | -
Isethionic acid diffusion extracellular to periplasm | Isethionic acid [extracellular space] ⇌ Isethionic acid [periplasm] | several | - | - | -
isethionate transport via ABC system, periplasmatic | ATP [cytosol] + H2O [cytosol] + Isethionic acid [periplasm] → ADP [cytosol] + H+ [cytosol] + Isethionic acid [cytosol] + phosphate [cytosol] | several | - | - | -
Isoniazid diffusion extracellular to periplasm | Isoniazid [extracellular space] ⇌ Isoniazid [periplasm] | several | - | - | -
Isoniazid permease, periplasmatic | Isoniazid [periplasm] ⇌ Isoniazid [cytosol] | several | - | - | -
Isosorbide 5-Mononitrate 2-Beta-D-Glucuronide diffusion extracellular to periplasm | Isosorbide 5-Mononitrate 2-Beta-D-Glucuronide [extracellular space] ⇌ Isosorbide 5-Mononitrate 2-Beta-D-Glucuronide [periplasm] | several | - | - | -
Glucuronate transport in via proton symport Isosorbide 5-Mononitrate 2-Beta-D-Glucuronide, periplasmatic | H+ [periplasm] + Isosorbide 5-Mononitrate 2-Beta-D-Glucuronide [periplasm] → H+ [cytosol] + Isosorbide 5-Mononitrate 2-Beta-D-Glucuronide [cytosol] | several | - | - | -
beta-glucuronidase reaction product export Isosorbide 5-Mononitrate, periplasmatic | Isosorbide 5-Mononitrate [cytosol] → Isosorbide 5-Mononitrate [periplasm] | several | - | - | -
Isosorbide 5-Mononitrate  diffusion extracellular to periplasm | Isosorbide 5-Mononitrate [extracellular space] ⇌ Isosorbide 5-Mononitrate [periplasm] | several | - | - | -
Ketoprofen Glucuronide diffusion extracellular to periplasm | Ketoprofen Glucuronide [extracellular space] ⇌ Ketoprofen Glucuronide [periplasm] | several | - | - | -
Glucuronate transport in via proton symport Ketoprofen Glucuronide, periplasmatic | H+ [periplasm] + Ketoprofen Glucuronide [periplasm] → H+ [cytosol] + Ketoprofen Glucuronide [cytosol] | several | - | - | -
beta-glucuronidase reaction product export Ketoprofen (2-(3-Benzoylphenyl)Propionic Acid), periplasmatic | Ketoprofen (2-(3-Benzoylphenyl)Propionic Acid) [cytosol] → Ketoprofen (2-(3-Benzoylphenyl)Propionic Acid) [periplasm] | several | - | - | -
Ketoprofen (2-(3-Benzoylphenyl)Propionic Acid) diffusion extracellular to periplasm | Ketoprofen (2-(3-Benzoylphenyl)Propionic Acid) [extracellular space] ⇌ Ketoprofen (2-(3-Benzoylphenyl)Propionic Acid) [periplasm] | several | - | - | -
potassium diffusion extracellular to periplasm | potassium [extracellular space] ⇌ potassium [periplasm] | several | - | - | -
potassium transport via uniport reversible (facilitated diffusion), periplasmatic | potassium [periplasm] ⇌ potassium [cytosol] | several | - | - | -
potassium proton antiporter irreversible, periplasmatic | H+ [periplasm] + potassium [cytosol] → H+ [cytosol] + potassium [periplasm] | several | - | - | -
Lactulose diffusion extracellular to periplasm | Lactulose [extracellular space] ⇌ Lactulose [periplasm] | several | - | - | -
Lactulose transport via proton symport, periplasmatic | H+ [periplasm] + Lactulose [periplasm] ⇌ H+ [cytosol] + Lactulose [cytosol] | several | - | - | -
D-lactate diffusion extracellular to periplasm | D-lactate [extracellular space] ⇌ D-lactate [periplasm] | several | - | - | -
D-Lactate Transport via Proton Symport, periplasmatic | H+ [periplasm] + D-lactate [periplasm] ⇌ H+ [cytosol] + D-lactate [cytosol] | several | - | - | -
L-lactate diffusion extracellular to periplasm | L-lactate [extracellular space] ⇌ L-lactate [periplasm] | several | - | - | -
L-Lactate Reversible Transport via Proton Symport, periplasmatic | H+ [periplasm] + L-lactate [periplasm] ⇌ H+ [cytosol] + L-lactate [cytosol] | several | - | - | -
Lactose diffusion extracellular to periplasm | Lactose [extracellular space] ⇌ Lactose [periplasm] | several | - | - | -
lactose transport via ABC system (import), periplasmatic | ATP [cytosol] + H2O [cytosol] + Lactose [periplasm] → ADP [cytosol] + H+ [cytosol] + Lactose [cytosol] + phosphate [cytosol] | several | - | - | -
Lactose transport via proton symport, periplasmatic | H+ [periplasm] + Lactose [periplasm] ⇌ H+ [cytosol] + Lactose [cytosol] | several | - | - | -
L-cysteate(1-) diffusion extracellular to periplasm | L-cysteate(1-) [extracellular space] ⇌ L-cysteate(1-) [periplasm] | several | - | - | -
L-cysteate transport via ABC system, periplasmatic | L-cysteate(1-) [periplasm] + ATP [cytosol] + H2O [cytosol] → L-cysteate(1-) [cytosol] + ADP [cytosol] + H+ [cytosol] + phosphate [cytosol] | several | - | - | -
L-leucine diffusion extracellular to periplasm | L-leucine [extracellular space] ⇌ L-leucine [periplasm] | several | - | - | -
L-leucine transport via ABC system, periplasmatic | ATP [cytosol] + H2O [cytosol] + L-leucine [periplasm] → ADP [cytosol] + H+ [cytosol] + L-leucine [cytosol] + phosphate [cytosol] | several | - | - | -
L-leucine reversible transport via proton symport, periplasmatic | H+ [periplasm] + L-leucine [periplasm] ⇌ H+ [cytosol] + L-leucine [cytosol] | several | - | - | -
beta-glucuronidase reaction product export Losartan-E3174/ losartan-M6, periplasmatic | Losartan-E3174/ losartan-M6 [cytosol] → Losartan-E3174/ losartan-M6 [periplasm] | several | - | - | -
Losartan-E3174/ losartan-M6 diffusion extracellular to periplasm | Losartan-E3174/ losartan-M6 [extracellular space] ⇌ Losartan-E3174/ losartan-M6 [periplasm] | several | - | - | -
Losartan-N1-glucuronide diffusion extracellular to periplasm | Losartan-N1-glucuronide [extracellular space] ⇌ Losartan-N1-glucuronide [periplasm] | several | - | - | -
Glucuronate transport in via proton symport Losartan-N1-glucuronide, periplasmatic | H+ [periplasm] + Losartan-N1-glucuronide [periplasm] → H+ [cytosol] + Losartan-N1-glucuronide [cytosol] | several | - | - | -
Losartan-M4 (glucuronide derivative) diffusion extracellular to periplasm | Losartan-M4 (glucuronide derivative) [extracellular space] ⇌ Losartan-M4 (glucuronide derivative) [periplasm] | several | - | - | -
Glucuronate transport in via proton symport Losartan-M4 (glucuronide derivative), periplasmatic | H+ [periplasm] + Losartan-M4 (glucuronide derivative) [periplasm] → H+ [cytosol] + Losartan-M4 (glucuronide derivative) [cytosol] | several | - | - | -
Losartan-N2-glucuronide / Losartan-M7 diffusion extracellular to periplasm | Losartan-N2-glucuronide / Losartan-M7 [extracellular space] ⇌ Losartan-N2-glucuronide / Losartan-M7 [periplasm] | several | - | - | -
Glucuronate transport in via proton symport Losartan-N2-glucuronide / Losartan-M7, periplasmatic | H+ [periplasm] + Losartan-N2-glucuronide / Losartan-M7 [periplasm] → H+ [cytosol] + Losartan-N2-glucuronide / Losartan-M7 [cytosol] | several | - | - | -
beta-glucuronidase reaction product export Losartan, periplasmatic | Losartan [cytosol] → Losartan [periplasm] | several | - | - | -
Losartan diffusion extracellular to periplasm | Losartan [extracellular space] ⇌ Losartan [periplasm] | several | - | - | -
Glycodeoxycholic Acid diffusion extracellular to periplasm | Glycodeoxycholic Acid [extracellular space] ⇌ Glycodeoxycholic Acid [periplasm] | several | - | - | -
Maltohexaose diffusion extracellular to periplasm | Maltohexaose [extracellular space] ⇌ Maltohexaose [periplasm] | several | - | - | -
maltohexaose transport via ABC system, periplasmatic | ATP [cytosol] + H2O [cytosol] + Maltohexaose [periplasm] → ADP [cytosol] + H+ [cytosol] + Maltohexaose [cytosol] + phosphate [cytosol] | several | - | - | -
maltotriose diffusion extracellular to periplasm | maltotriose [extracellular space] ⇌ maltotriose [periplasm] | several | - | - | -
Maltotriose transport via ABC system, periplasmatic | ATP [cytosol] + H2O [cytosol] + maltotriose [periplasm] → ADP [cytosol] + H+ [cytosol] + maltotriose [cytosol] + phosphate [cytosol] | several | 3.6.3 | - | -
Maltose diffusion extracellular to periplasm | Maltose [extracellular space] ⇌ Maltose [periplasm] | several | - | - | -
maltose transport via ABC system, periplasmatic | ATP [cytosol] + H2O [cytosol] + Maltose [periplasm] → ADP [cytosol] + H+ [cytosol] + Maltose [cytosol] + phosphate [cytosol] | several | 3.6.3.19 | - | -
maltose transport via PEP:Pyr PTS, periplasmatic | Maltose [periplasm] + Phosphoenolpyruvate [cytosol] → Maltose 6-phosphate [cytosol] + Pyruvate [cytosol] | several | - | - | -
(S)-malate(2-) diffusion extracellular to periplasm | L-malate [extracellular space] ⇌ L-malate [periplasm] | several | - | - | -
L-malate reversible transport via proton symport, periplasmatic | H+ [periplasm] + L-malate [periplasm] ⇌ H+ [cytosol] + L-malate [cytosol] | several | - | - | -
D-Mannose 6-phosphate diffusion extracellular to periplasm | D-Mannose 6-phosphate [extracellular space] ⇌ D-Mannose 6-phosphate [periplasm] | several | - | - | -
Mannose-6-phosphate transport via phosphate antiport, periplasmatic | D-Mannose 6-phosphate [periplasm] + 2 phosphate [cytosol] → D-Mannose 6-phosphate [cytosol] + 2 phosphate [periplasm] | several | - | - | -
mannotriose (beta-1,4) diffusion extracellular to periplasm | mannotriose (beta-1,4) [extracellular space] ⇌ mannotriose (beta-1,4) [periplasm] | several | - | - | -
mannotriose transport via ABC transporter, periplasmatic | ATP [cytosol] + H2O [cytosol] + mannotriose (beta-1,4) [periplasm] → ADP [cytosol] + H+ [cytosol] + mannotriose (beta-1,4) [cytosol] + phosphate [cytosol] | several | - | - | -
D-Mannose diffusion extracellular to periplasm | D-Mannose [extracellular space] ⇌ D-Mannose [periplasm] | several | - | - | -
mannose transport via ABC transporter, periplasmatic | ATP [cytosol] + H2O [cytosol] + D-Mannose [periplasm] → ADP [cytosol] + H+ [cytosol] + D-Mannose [cytosol] + phosphate [cytosol] | several | - | - | -
D-mannose transport via PEP:Pyr PTS, periplasmatic | D-Mannose [periplasm] + Phosphoenolpyruvate [cytosol] → D-Mannose 6-phosphate [cytosol] + Pyruvate [cytosol] | several | - | - | -
Midazolam-Glucuronide diffusion extracellular to periplasm | Midazolam-Glucuronide [extracellular space] ⇌ Midazolam-Glucuronide [periplasm] | several | - | - | -
Glucuronate transport in via proton symport Midazolam-glucuronide, periplasmatic | H+ [periplasm] + Midazolam-Glucuronide [periplasm] → H+ [cytosol] + Midazolam-Glucuronide [cytosol] | several | - | - | -
Midazolam Glucuronide diffusion extracellular to periplasm | Midazolam Glucuronide [extracellular space] ⇌ Midazolam Glucuronide [periplasm] | several | - | - | -
Glucuronate transport in via proton symport Midazolam Glucuronide, periplasmatic | H+ [periplasm] + Midazolam Glucuronide [periplasm] → H+ [cytosol] + Midazolam Glucuronide [cytosol] | several | - | - | -
beta-glucuronidase reaction product export Midazolam, periplasmatic | Midazolam [cytosol] → Midazolam [periplasm] | several | - | - | -
Midazolam diffusion extracellular to periplasm | Midazolam [extracellular space] ⇌ Midazolam [periplasm] | several | - | - | -
Melibiose diffusion extracellular to periplasm | Melibiose [extracellular space] ⇌ Melibiose [periplasm] | several | - | - | -
Melibiose transport in via symport, reversible, periplasmatic | H+ [periplasm] + Melibiose [periplasm] ⇌ H+ [cytosol] + Melibiose [cytosol] | several | - | - | -
methanol diffusion extracellular to periplasm | methanol [extracellular space] ⇌ methanol [periplasm] | several | - | - | -
Methanol Diffusion, periplasmatic | methanol [periplasm] ⇌ methanol [cytosol] | several | - | - | -
L-methionyl-L-alanine diffusion extracellular to periplasm | L-methionyl-L-alanine [extracellular space] ⇌ L-methionyl-L-alanine [periplasm] | several | - | - | -
L-methionyl-L-alanine transport via ABC system, periplasmatic | ATP [cytosol] + H2O [cytosol] + L-methionyl-L-alanine [periplasm] → ADP [cytosol] + H+ [cytosol] + L-methionyl-L-alanine [cytosol] + phosphate [cytosol] | several | - | - | -
L-methionine-R-sulfoxide diffusion extracellular to periplasm | L-methionine-R-sulfoxide [extracellular space] ⇌ L-methionine-R-sulfoxide [periplasm] | several | - | - | -
L-methionine R-oxide transport via ABC system, periplasmatic | ATP [cytosol] + H2O [cytosol] + L-methionine-R-sulfoxide [periplasm] → ADP [cytosol] + H+ [cytosol] + L-methionine-R-sulfoxide [cytosol] + phosphate [cytosol] | several | - | - | -
L-Methionine Sulfoxide diffusion extracellular to periplasm | L-Methionine Sulfoxide [extracellular space] ⇌ L-Methionine Sulfoxide [periplasm] | several | - | - | -
L-methionine S-oxide transport via ABC system, periplasmatic | ATP [cytosol] + H2O [cytosol] + L-Methionine Sulfoxide [periplasm] → ADP [cytosol] + H+ [cytosol] + L-Methionine Sulfoxide [cytosol] + phosphate [cytosol] | several | - | - | -
D-Methionine diffusion extracellular to periplasm | D-Methionine [extracellular space] ⇌ D-Methionine [periplasm] | several | - | - | -
D-methionine transport via ABC system, periplasmatic | ATP [cytosol] + H2O [cytosol] + D-Methionine [periplasm] → ADP [cytosol] + H+ [cytosol] + D-Methionine [cytosol] + phosphate [cytosol] | several | - | - | -
L-methionine diffusion extracellular to periplasm | L-methionine [extracellular space] ⇌ L-methionine [periplasm] | several | - | - | -
magnesium diffusion extracellular to periplasm | magnesium [extracellular space] ⇌ magnesium [periplasm] | several | - | - | -
magnesium transport via ABC system, periplasmatic | ATP [cytosol] + H2O [cytosol] + magnesium [periplasm] → ADP [cytosol] + H+ [cytosol] + magnesium [cytosol] + phosphate [cytosol] | several | - | - | -
magnesium transport in/out via permease (no H+), periplasmatic | magnesium [cytosol] ⇌ magnesium [periplasm] | several | - | - | -
Misonidazole Glucuronide diffusion extracellular to periplasm | Misonidazole Glucuronide [extracellular space] ⇌ Misonidazole Glucuronide [periplasm] | several | - | - | -
Glucuronate transport in via proton symport Misonidazole Glucuronide, periplasmatic | H+ [periplasm] + Misonidazole Glucuronide [periplasm] → H+ [cytosol] + Misonidazole Glucuronide [cytosol] | several | - | - | -
beta-glucuronidase reaction product export Misonidazole, periplasmatic | Misonidazole [cytosol] → Misonidazole [periplasm] | several | - | - | -
Misonidazole diffusion extracellular to periplasm | Misonidazole [extracellular space] ⇌ Misonidazole [periplasm] | several | - | - | -
Menaquinone Secretion/ Uptake (Menaquinone 8), periplasmatic | Menaquinone 8 [cytosol] ⇌ Menaquinone 8 [periplasm] | several | - | - | -
Menaquinone 8 diffusion extracellular to periplasm | Menaquinone 8 [extracellular space] ⇌ Menaquinone 8 [periplasm] | several | - | - | -
Mn2+ diffusion extracellular to periplasm | Mn2+ [extracellular space] ⇌ Mn2+ [periplasm] | several | - | - | -
manganese transport in via proton symport, periplasmatic | H+ [periplasm] + Mn2+ [periplasm] → H+ [cytosol] + Mn2+ [cytosol] | several | - | - | -
D-Mannitol diffusion extracellular to periplasm | D-Mannitol [extracellular space] ⇌ D-Mannitol [periplasm] | several | - | - | -
mannitol transport via PEP:Pyr PTS, periplasmatic | D-Mannitol [periplasm] + Phosphoenolpyruvate [cytosol] → D-Mannitol 1-phosphate [cytosol] + Pyruvate [cytosol] | several | - | - | -
3-(n-Morpholino)Propanesulfonic Acid diffusion extracellular to periplasm | 3-(n-Morpholino)Propanesulfonic Acid [extracellular space] ⇌ 3-(n-Morpholino)Propanesulfonic Acid [periplasm] | several | - | - | -